Starch and sucrose metabolism in Nostoc azollae (strain 0708)
Subsystem of Path2Models BMID000000140677, a genome-scale metabolic model of Nostoc azollae (strain 0708). It holds 13 reactions and 14 genes.
The model assigns no subsystems; reactions are grouped by the KEGG pathway of their KEGG reaction, so a group may be only a fragment of its pathway. Arrows are two-way because the pipeline did not curate directions.

1. alpha-D-Glucose 6-phosphate ketol-isomerase, EC 5.3.1.9
   beta-D-fructofuranose 6-phosphate(2-) <=> alpha-D-glucose 6-phosphate(2-)  (intracellular)
   Genes: Aazo_2767

2. ATP:alpha-D-glucose 6-phosphotransferase, EC 2.7.1.1, 2.7.1.2
   H(+) + alpha-D-glucose 6-phosphate(2-) + ADP <=> ATP + alpha-D-glucose  (intracellular)
   Genes: Aazo_0771 or Aazo_1566 or Aazo_4056 or Aazo_3899

3. maltose glucohydrolase, EC 3.2.1.20
   maltose + H2O <=> 2 alpha-D-glucose  (intracellular)
   Genes: Aazo_1186

4. alpha-D-Glucose 6-phosphate phosphohydrolase, EC 3.1.3.9
   H2O + alpha-D-glucose 6-phosphate(2-) <=> phosphate + alpha-D-glucose  (intracellular)
   Genes: Aazo_0771 or Aazo_1566 or Aazo_3899 or Aazo_4056

5. ATP:D-fructose 6-phosphotransferase, EC 2.7.1.1, 2.7.1.4
   H(+) + ADP + beta-D-fructofuranose 6-phosphate(2-) <=> beta-D-fructofuranose + ATP  (intracellular)
   Genes: Aazo_2029

6. UDP-glucose:D-fructose 2-alpha-D-glucosyltransferase, EC 2.4.1.13
   H(+) + sucrose + UDP <=> beta-D-fructofuranose + UDP-D-glucose(2-)  (intracellular)
   Genes: Aazo_0215

7. UDP-glucose:NAD+ 6-oxidoreductase, EC 1.1.1.22
   H2O + UDP-D-glucose(2-) + 2 NAD(+) <=> 3 H(+) + 2 NADH(2-) + UDP-alpha-D-glucuronate(3-)  (intracellular)
   Genes: Aazo_2628

8. 1,4-alpha-D-Glucan:1,4-alpha-D-glucan 4-alpha-D-glycosyltransferase, EC 2.4.1.25
   maltose <=> D-glucopyranose + linear maltodextrin  (intracellular)
   Genes: Aazo_1186

9. 1,4-alpha-D-Glucan:1,4-alpha-D-glucan 6-alpha-D-(1,4-alpha-D-glucano)-transferase, EC 2.4.1.18
   linear maltodextrin <=> starch  (intracellular)
   Genes: Aazo_3960

10. 1,4-alpha-D-Glucan:orthophosphate alpha-D-glucosyltransferase, EC 2.4.1.1
   linear maltodextrin + alpha-D-glucose 1-phosphate(2-) <=> starch + phosphate  (intracellular)
   Genes: Aazo_1720

11. ADP-glucose:1,4-alpha-D-glucan 4-alpha-D-glucosyltransferase, EC 2.4.1.21
   linear maltodextrin + ADP <=> ADP-D-glucose + linear maltodextrin  (intracellular)
   Genes: Aazo_5129

12. ATP:alpha-D-glucose-1-phosphate adenylyltransferase, EC 2.7.7.27
   H(+) + ATP + alpha-D-glucose 1-phosphate(2-) <=> diphosphate(3-) + ADP-D-glucose  (intracellular)
   Genes: Aazo_4620

13. CTP:alpha-D-glucose-1-phosphate cytidylyltransferase, EC 2.7.7.33
   H(+) + diphosphate(3-) + CDP-D-glucose(2-) <=> H(+) + CTP(3-) + alpha-D-glucose 1-phosphate(2-)  (intracellular)
   Genes: Aazo_3134